# Degradation of aromatic compounds - Skermanella mucosa
KEGG pathway smuc01220
Organism: Skermanella mucosa (Prokaryotes > Bacteria > Alphaproteobacteria > Skermanella)
Genes are placed on KEGG's reference pathway by orthology. The organism may not use every step.
Class: Pathway map

Microorganisms are known to be capable of degrading diverse chemical substances including man-made chemicals in the environment that are mostly aromatic compounds. This diagram illustrates combination patterns of reaction modules for biodegradation of aromatic compounds, consisting of three main types of ring dihydroxylation modules, followed by meta- or ortho-cleavage modules, together with an optional preprocessing module for converting methyl group to carboxyl group on the aromatic ring.

Benzoate degradation, benzoate => catechol / methylbenzoate => methylcatechol (module M00551, complete in this genome)
Step 1: Benzoate => (1R,6S)-1,6-Dihydroxycyclohexa-2,4-diene-1-carboxylate. Benzoate + NADH + H+ + Oxygen <=> (1R,6S)-1,6-Dihydroxycyclohexa-2,4-diene-1-carboxylate + NAD+ (R05621, EC 1.14.12.10). Catalysed by benzoate/toluate 1,2-dioxygenase subunit alpha: benA (JL100_027650); benzoate/toluate 1,2-dioxygenase subunit beta: benB (JL100_027655); benzoate/toluate 1,2-dioxygenase reductase component: JL100_027660.
Step 2: (1R,6S)-1,6-Dihydroxycyclohexa-2,4-diene-1-carboxylate => Catechol. (1R,6S)-1,6-Dihydroxycyclohexa-2,4-diene-1-carboxylate + NAD+ <=> Catechol + NADH + CO2 + H+ (R00813, EC 1.3.1.25). Catalysed by dihydroxycyclohexadiene carboxylate dehydrogenase: JL100_027665.
Step 3: New starting compound: Toluate => cis-1,2-Dihydroxy-4-methylcyclohexa-3,5-diene-1-carboxylate. Toluate + Oxygen + NADH + H+ <=> cis-1,2-Dihydroxy-4-methylcyclohexa-3,5-diene-1-carboxylate + NAD+ (R05290, EC 1.14.12.-). Catalysed by benzoate/toluate 1,2-dioxygenase subunit alpha: benA; benzoate/toluate 1,2-dioxygenase subunit beta: benB; benzoate/toluate 1,2-dioxygenase reductase component: JL100_027660.
Step 4: cis-1,2-Dihydroxy-4-methylcyclohexa-3,5-diene-1-carboxylate => 4-Methylcatechol. cis-1,2-Dihydroxy-4-methylcyclohexa-3,5-diene-1-carboxylate + NAD+ <=> 4-Methylcatechol + CO2 + NADH + H+ (R05292, EC 1.3.1.67). Catalysed by dihydroxycyclohexadiene carboxylate dehydrogenase: JL100_027665.
Step 5: New starting compound: o-Toluate => 1,2-Dihydroxy-6-methylcyclohexa-3,5-dienecarboxylate. o-Toluate + Oxygen + NADH + H+ <=> 1,2-Dihydroxy-6-methylcyclohexa-3,5-dienecarboxylate + NAD+ (R05428, EC 1.14.12.-). Catalysed by benzoate/toluate 1,2-dioxygenase subunit alpha: benA; benzoate/toluate 1,2-dioxygenase subunit beta: benB; benzoate/toluate 1,2-dioxygenase reductase component: JL100_027660.
Step 6: 1,2-Dihydroxy-6-methylcyclohexa-3,5-dienecarboxylate => 2,3-Dihydroxytoluene. 1,2-Dihydroxy-6-methylcyclohexa-3,5-dienecarboxylate + NAD+ <=> 2,3-Dihydroxytoluene + NADH + CO2 + H+ (R05314, EC 1.3.1.68). Catalysed by dihydroxycyclohexadiene carboxylate dehydrogenase: JL100_027665.
Step 7: New starting compound: m-Methylbenzoate => 1,6-Dihydroxy-5-methylcyclohexa-2,4-dienecarboxylate. m-Methylbenzoate + NADH + Oxygen + H+ <=> 1,6-Dihydroxy-5-methylcyclohexa-2,4-dienecarboxylate + NAD+ (R05665, EC 1.14.12.-). Catalysed by benzoate/toluate 1,2-dioxygenase subunit alpha: benA; benzoate/toluate 1,2-dioxygenase subunit beta: benB; benzoate/toluate 1,2-dioxygenase reductase component: JL100_027660.
Step 8: 1,6-Dihydroxy-5-methylcyclohexa-2,4-dienecarboxylate => 2,3-Dihydroxytoluene. 1,6-Dihydroxy-5-methylcyclohexa-2,4-dienecarboxylate + NAD+ <=> 2,3-Dihydroxytoluene + CO2 + NADH + H+ (R05309, EC 1.3.1.-). Catalysed by dihydroxycyclohexadiene carboxylate dehydrogenase: JL100_027665.

Catechol ortho-cleavage, catechol => 3-oxoadipate (module M00568, complete in this genome)
Step 1: Catechol => cis,cis-Muconate. Catechol + Oxygen <=> cis,cis-Muconate (R00817, EC 1.13.11.1). Catalysed by catechol 1,2-dioxygenase: catA (JL100_027645).
Step 2: cis,cis-Muconate <=> (S)-5-Oxo-2,5-dihydrofuran-2-acetate (R06989, EC 5.5.1.1). Catalysed by muconate cycloisomerase: JL100_027635.
Step 3: (S)-5-Oxo-2,5-dihydrofuran-2-acetate <=> 2-Oxo-2,3-dihydrofuran-5-acetate (R06990, EC 5.3.3.4). Catalysed by muconolactone D-isomerase: catC (JL100_027640).
Step 4: 2-Oxo-2,3-dihydrofuran-5-acetate => 3-Oxoadipate. 2-Oxo-2,3-dihydrofuran-5-acetate + H2O <=> 3-Oxoadipate (R02991, EC 3.1.1.24). Catalysed by 3-oxoadipate enol-lactonase: pcaD (JL100_027690).

Further reactions
* 2-Hydroxy-5-carboxymethylmuconate semialdehyde => 5-Carboxymethyl-2-hydroxymuconate. 2-Hydroxy-5-carboxymethylmuconate semialdehyde + NAD+ + H2O <=> 5-Carboxymethyl-2-hydroxymuconate + NADH + H+ (R04418, EC 1.1.1.312). Catalysed by 2-hydroxy-4-carboxymuconate semialdehyde hemiacetal dehydrogenase: JL100_016145.
* 4-Methylcatechol => 3-Methyl-cis,cis-hexadienedioate. 4-Methylcatechol + Oxygen <=> 3-Methyl-cis,cis-hexadienedioate (R05299, EC 1.13.11.1). Catalysed by catechol 1,2-dioxygenase: catA.
* 3-Methyl-cis,cis-hexadienedioate <=> 3-Methylmuconolactone (R09229, EC 5.5.1.1). Catalysed by muconate cycloisomerase: JL100_027635.
* Toluate => cis-1,2-Dihydroxy-4-methylcyclohexa-3,5-diene-1-carboxylate. Toluate + Oxygen + NADPH + H+ <=> cis-1,2-Dihydroxy-4-methylcyclohexa-3,5-diene-1-carboxylate + NADP+ (R05291, EC 1.14.12.-). Catalysed by benzoate/toluate 1,2-dioxygenase subunit alpha: benA; benzoate/toluate 1,2-dioxygenase subunit beta: benB; benzoate/toluate 1,2-dioxygenase reductase component: JL100_027660.
* cis-1,2-Dihydroxy-4-methylcyclohexa-3,5-diene-1-carboxylate => 4-Methylcatechol. cis-1,2-Dihydroxy-4-methylcyclohexa-3,5-diene-1-carboxylate + NADP+ <=> 4-Methylcatechol + CO2 + NADPH + H+ (R05293, EC 1.3.1.67). Catalysed by dihydroxycyclohexadiene carboxylate dehydrogenase: JL100_027665.
* Benzoate => (1R,6S)-1,6-Dihydroxycyclohexa-2,4-diene-1-carboxylate. Benzoate + NADPH + H+ + Oxygen <=> (1R,6S)-1,6-Dihydroxycyclohexa-2,4-diene-1-carboxylate + NADP+ (R05622, EC 1.14.12.10). Catalysed by benzoate/toluate 1,2-dioxygenase subunit alpha: benA; benzoate/toluate 1,2-dioxygenase subunit beta: benB; benzoate/toluate 1,2-dioxygenase reductase component: JL100_027660.
* 2-Hydroxy-5-carboxymethylmuconate semialdehyde => 5-Carboxymethyl-2-hydroxymuconate. 2-Hydroxy-5-carboxymethylmuconate semialdehyde + NADP+ + H2O <=> 5-Carboxymethyl-2-hydroxymuconate + NADPH + H+ (R04419, EC 1.1.1.312). Catalysed by 2-hydroxy-4-carboxymuconate semialdehyde hemiacetal dehydrogenase: JL100_016145.
* Phenol => 4-Hydroxybenzoate. 4-Hydroxybenzoate <=> Phenol + CO2 (R01238, EC 4.1.1.61). Catalysed by flavin prenyltransferase: JL100_020595.
* epsilon-Caprolactone => 6-Hydroxyhexanoic acid. epsilon-Caprolactone + H2O <=> 6-Hydroxyhexanoic acid (R03751, EC 3.1.1.17). Catalysed by gluconolactonase: JL100_007100, JL100_013825.
* 1-Hydroxymethylnaphthalene => 1-Naphthaldehyde. 1-Hydroxymethylnaphthalene + NAD+ <=> 1-Naphthaldehyde + NADH + H+ (R06917, EC 1.1.1.1). Catalysed by S-(hydroxymethyl)glutathione dehydrogenase / alcohol dehydrogenase: JL100_021400; alcohol dehydrogenase, propanol-preferring: JL100_028060.
* (2-Naphthyl)methanol => 2-Naphthaldehyde. (2-Naphthyl)methanol + NAD+ <=> 2-Naphthaldehyde + NADH + H+ (R06927, EC 1.1.1.1). Catalysed by S-(hydroxymethyl)glutathione dehydrogenase / alcohol dehydrogenase: JL100_021400; alcohol dehydrogenase, propanol-preferring: JL100_028060.
* 2-Fluorobenzoate => 6-Fluorocyclohexadiene-cis,cis-1,2-diol-1-carboxylate. 2-Fluorobenzoate + NADH + H+ + Oxygen <=> 6-Fluorocyclohexadiene-cis,cis-1,2-diol-1-carboxylate + NAD+ (R08101, EC 1.14.12.10). Catalysed by benzoate/toluate 1,2-dioxygenase subunit alpha: benA; benzoate/toluate 1,2-dioxygenase subunit beta: benB; benzoate/toluate 1,2-dioxygenase reductase component: JL100_027660.
* 3-Fluorobenzoate => 5-Fluorocyclohexadiene-cis,cis-1,2-diol-1-carboxylate. 3-Fluorobenzoate + NADH + H+ + Oxygen <=> 5-Fluorocyclohexadiene-cis,cis-1,2-diol-1-carboxylate + NAD+ (R08109, EC 1.14.12.10). Catalysed by benzoate/toluate 1,2-dioxygenase subunit alpha: benA; benzoate/toluate 1,2-dioxygenase subunit beta: benB; benzoate/toluate 1,2-dioxygenase reductase component: JL100_027660.
* 5-Fluorocyclohexadiene-cis,cis-1,2-diol-1-carboxylate => 4-Fluorocatechol. 5-Fluorocyclohexadiene-cis,cis-1,2-diol-1-carboxylate + NAD+ <=> 4-Fluorocatechol + NADH + CO2 + H+ (R08112, EC 1.3.1.25). Catalysed by dihydroxycyclohexadiene carboxylate dehydrogenase: JL100_027665.
* 4-Fluorobenzoate => 4-Fluorocyclohexadiene-cis,cis-1,2-diol-1-carboxylate. 4-Fluorobenzoate + NADH + H+ + Oxygen <=> 4-Fluorocyclohexadiene-cis,cis-1,2-diol-1-carboxylate + NAD+ (R08110, EC 1.14.12.10). Catalysed by benzoate/toluate 1,2-dioxygenase subunit alpha: benA; benzoate/toluate 1,2-dioxygenase subunit beta: benB; benzoate/toluate 1,2-dioxygenase reductase component: JL100_027660.
* 4-Fluorocyclohexadiene-cis,cis-1,2-diol-1-carboxylate => 4-Fluorocatechol. 4-Fluorocyclohexadiene-cis,cis-1,2-diol-1-carboxylate + NAD+ <=> 4-Fluorocatechol + NADH + CO2 + H+ (R08113, EC 1.3.1.25). Catalysed by dihydroxycyclohexadiene carboxylate dehydrogenase: JL100_027665.

Modules complete in this genome
* Benzoate degradation, benzoate => catechol / methylbenzoate => methylcatechol (M00551)
* Catechol ortho-cleavage, catechol => 3-oxoadipate (M00568)
